AGORA2 Streptococcus pyogenes A20: genome-scale metabolic model of Streptococcus pyogenes A20 (version 2.01)
AGORA2 reconstructs the metabolism of human-associated microbes: drafts from KBase/ModelSEED refined with the DEMETER pipeline (Heinken et al. 2023, PMID 36658342).

The model has 939 reactions, 851 metabolites and 501 genes. Metabolites by compartment: cytosol 734, extracellular space 117.

Subsystems (reactions, genes):
- Exchange/demand reaction: 130, 114
- Transport, extracellular: 124, 82
- Glycerophospholipid metabolism: 121, 14
- Fatty acid synthesis: 87, 4
- Cell wall biosynthesis: 57, 21
- Nucleotide interconversion: 53, 27
- Glycolysis/gluconeogenesis: 29, 22
- Pyrimidine synthesis: 23, 15
- Folate metabolism: 21, 13
- Pyruvate metabolism: 18, 18
- Peptide metabolism: 18, 2
- Starch and sucrose metabolism: 14, 5
- Ubiquinone and other terpenoid-quinone biosynthesis: 13, 0
- Aminosugar metabolism: 12, 10
- Pentose phosphate pathway: 12, 13
- NAD metabolism: 12, 11
- Arginine and proline metabolism: 11, 8
- Purine synthesis: 11, 10
- CoA synthesis: 10, 7
- Methionine and cysteine metabolism: 10, 12
- Pyrimidine catabolism: 10, 6
- Galactose metabolism: 9, 10
- Fatty acid oxidation: 9, 8
- Purine catabolism: 8, 7
- Phenylalanine metabolism: 7, 8
- Valine, leucine, and isoleucine metabolism: 7, 8
- Vitamin B12 metabolism: 6, 0
- Butanoate metabolism: 5, 12
- Alanine and aspartate metabolism: 5, 4
- Squalene and cholesterol synthesis: 5, 5
- Vitamin B6 metabolism: 5, 2
- Vitamin B2 metabolism: 5, 6
- Histidine metabolism: 5, 4
- Propanoate metabolism: 4, 5
- Nucleotide salvage pathway: 4, 4
- Citric acid cycle: 4, 3
- Cholesterol metabolism: 4, 2
- Pentose and glucuronate interconversions: 3, 3
- Glutathione metabolism: 3, 3
- Tetrahydrobiopterin metabolism: 3, 3
- Fructose and mannose metabolism: 3, 3
- Glutamate metabolism: 3, 2
- Terpenoid backbone biosynthesis: 3, 0
- Inositol phosphate metabolism: 3, 1
- Reactions with no subsystem: 2, 5
- Drug metabolism: 2, 2
- Nucleotide sugar metabolism: 2, 2
- Urea cycle: 2, 1
- Unassigned: 2, 7
- ROS detoxification: 2, 2
- Thiamine metabolism: 2, 2
- Benzoate degradation: 1, 1
- Tryptophan metabolism: 1, 3
- Ascorbate and aldarate metabolism: 1, 1
- Beta-alanine metabolism: 1, 0
- Biotin metabolism: 1, 3
- Heme synthesis: 1, 1
- Glycine, serine, alanine, and threonine metabolism: 1, 1
- tRNA Charging: 1, 1
- Miscellaneous: 1, 1
- Lysine metabolism: 1, 0
- Oxidative phosphorylation: 1, 1
- Lipoate metabolism: 1, 2
- Lipopolysaccharide biosynthesis: 1, 1
- Others: 1, 2
- Sulfur metabolism: 1, 2
- Tyrosine metabolism: 1, 1